Inositol phosphate metabolism in Lacticaseibacillus rhamnosus
Subsystem of Lactobacillus rhamnosus strain ASCC 1521 (Tjmoutinho/Lactobacillus), a genome-scale metabolic model of Lacticaseibacillus rhamnosus. It holds 6 reactions and 6 genes.
The model file names no subsystems; reactions are grouped by the subsystem or pathway that their identifiers have in BiGG, VMH, KEGG or MetaCyc, so a group may be only a fragment of its pathway.

1. 1D-myo-Inositol 1-phosphate phosphohydrolase (rxn00881_c), EC 3.1.3.25
   H2O + Inositol 1-phosphate => Phosphate + L-Inositol  (cytosol)
   Genes: 47715_._211_._peg_._2505

2. ATP:1D-myo-inositol-1,3,4,6-tetrakisphosphate 5-phosphotransferase (rxn02489_c), EC 2.7.1.140
   ATP + Inositol 1,3,4,6-tetrakisphosphate <=> ADP + Inositol 1,3,4,5,6-pentakisphosphate  (cytosol)
   Genes: 47715_._211_._peg_._386 or 47715_._211_._peg_._693

3. 1D-myo-Inositol 4-phosphate phosphohydrolase (rxn00882_c), EC 3.1.3.25
   H2O + Inositol 4-phosphate => Phosphate + L-Inositol  (cytosol)
   Genes: 47715_._211_._peg_._2505

4. 2,4,6/3,5-Pentahydroxycyclohexanone hydro-lyase (rxn02007_c), EC 4.2.1.44
   2-Inosose => H2O + DKDI  (cytosol)
   Genes: 47715_._211_._peg_._233

5. 3D-(3,5/4)-Trihydroxycyclohexane-1,2-dione acylhydrolase (decyclizing) (rxn12147_c), EC 3.7.1.-, 3.7.1.22
   H2O + DKDI => H+ + 5-Deoxy glucuronic acid  (cytosol)
   Genes: 47715_._211_._peg_._230

6. 5-Deoxy-glucuranate isomerase (rxn12146_c), EC 5.3.1.-
   5-Deoxy glucuronic acid <=> DKH  (cytosol)
   Genes: 47715_._211_._peg_._228